One subsystem of ecModel (SysBioChalmers/EnzymeConstrained_humanModels), a genome-scale metabolic model of Homo sapiens: 14 reactions and 3 genes.

- biocytin [nucleus] + H2O [nucleus] + 0.00072464 prot_P43251 [extracellular] -> biotin [nucleus] + lysine [nucleus]. (No1), encoded by BTD.
- biocytin + H2O + 0.00072464 prot_P43251 -> biotin + lysine in the extracellular. (No1), encoded by BTD.
- m00185c + lysine -> apoC-lys + H+ + H2O in the cytosol. HMR_7669, no gene assigned.
- apoC-lys [cytosol] + biotinyl-5-AMP [cytosol] + 0.1634 prot_P50747 [extracellular] -> AMP [cytosol] + apoC-lys [cytosol] + H+ [cytosol]. (No1), encoded by HLCS.
- apoC-lys + H2O -> m00185c + biocytin in the cytosol. HMR_7671 (EC 3.4.-.-), no gene assigned.
- biocytin [cytosol] + H2O [cytosol] + 0.00072464 prot_P43251 [extracellular] -> biotin [cytosol] + lysine [cytosol]. (No1), encoded by BTD.
- ATP [cytosol] + biotin [cytosol] + H+ [cytosol] + 6.1728e-10 prot_P50747 [extracellular] -> biotinyl-5-AMP [cytosol] + PPi [cytosol]. (No1), encoded by HLCS.
- apoC-lys [cytosol] + ATP [cytosol] + HCO3- [cytosol] + 0.0017921 prot_O00763 [extracellular] -> ADP [cytosol] + carboxybiotin-carboxyl-carrier [cytosol] + Pi [cytosol]. (No1), encoded by ACACB.
- acetyl-CoA [cytosol] + carboxybiotin-carboxyl-carrier [cytosol] + H+ [cytosol] + 2.354e-05 prot_O00763 [extracellular] -> apoC-lys [cytosol] + malonyl-CoA [cytosol]. (No1), encoded by ACACB.
- lysine + m00185m -> H+ + H2O + apoC-lys in the mitochondria. Apocarboxylase Formation, Mitochondrial, no gene assigned.
- apoC-lys [mitochondria] + biotinyl-5-AMP [mitochondria] + 0.1634 prot_P50747 [extracellular] -> AMP [mitochondria] + H+ [mitochondria] + apoC-lys [mitochondria]. Holocarboxylase Synthestase (Biotin Protein Ligase), Mitochondrial (No1), encoded by HLCS.
- H2O + apoC-lys -> m00185m + biocytin in the mitochondria. Proteolysis of ApoC-Lys-Biotin, Mitochondrial, no gene assigned.
- H2O [mitochondria] + biocytin [mitochondria] + 0.00072464 prot_P43251 [extracellular] -> lysine [mitochondria] + biotin [mitochondria]. Biotinidase (Biotin), Mitochondrial (No1), encoded by BTD.
- ATP [mitochondria] + H+ [mitochondria] + biotin [mitochondria] + 6.1728e-10 prot_P50747 [extracellular] -> PPi [mitochondria] + biotinyl-5-AMP [mitochondria]. Biotin-[Acetyl Coenzyme A-Carboxylase] Ligase, Mitochondrial (No1), encoded by HLCS.

Genes: BTD, HLCS, ACACB

Subsystem: Biotin metabolism